Cardiolipin Biosynthesis CL(16:0/18:1(11Z)/18:0/18:1(11Z)) (SMP0092631, PW093652)

Organism: Rattus norvegicus
Category: Metabolite Pathway / Metabolic

Description:
Cardiolipin (CL) is an important component of the inner mitochondrial membrane where it constitutes about 20% of the total lipid composition. It is essential for the optimal function of numerous enzymes that are involved in mitochondrial energy metabolism (Wikipedia). Cardiolipin biosynthesis occurs mainly in the mitochondria, but there also exists an alternative synthesis route for CDP-diacylglycerol that takes place in the endoplasmic reticulum. This second route may supplement this pathway. All membrane-localized enzymes are coloured dark green in the image. First, dihydroxyacetone phosphate (or glycerone phosphate) from glycolysis is used by the cytosolic enzyme glycerol-3-phosphate dehydrogenase [NAD(+)] to synthesize sn-glycerol 3-phosphate. Second, the mitochondrial outer membrane enzyme glycerol-3-phosphate acyltransferase esterifies an acyl-group to the sn-1 position of sn-glycerol 3-phosphate to form 1-acyl-sn-glycerol 3-phosphate (lysophosphatidic acid or LPA). Third, the enzyme 1-acyl-sn-glycerol-3-phosphate acyltransferase converts LPA into phosphatidic acid (PA or 1,2-diacyl-sn-glycerol 3-phosphate) by esterifying an acyl-group to the sn-2 position of the glycerol backbone. PA is then transferred to the inner mitochondrial membrane to continue cardiolipin synthesis. Fourth, magnesium-dependent phosphatidate cytidylyltransferase catalyzes the conversion of PA into CDP-diacylglycerol. Fifth, CDP-diacylglycerol--glycerol-3-phosphate 3-phosphatidyltransferase synthesizes phosphatidylglycerophosphate (PGP). Sixth, phosphatidylglycerophosphatase and protein-tyrosine phosphatase dephosphorylates PGP to form phosphatidylglycerol (PG). Last, cardiolipin synthase catalyzes the synthesis of cardiolipin by transferring a phosphatidyl group from a second CDP-diacylglycerol to PG. It requires a divalent metal cation cofactor.

Steps:
1. NADH + Dihydroxyacetone phosphate + Hydrogen Ion => NAD + Glycerol 3-phosphate; catalysed by Glycerol-3-phosphate dehydrogenase [NAD(+)], cytoplasmic (Gpd1l)
2. Palmityl-CoA + Glycerol 3-phosphate => Coenzyme A + LPA(16:0/0:0); catalysed by Glycerol-3-phosphate acyltransferase 2, mitochondrial (Gpat2)
3. LPA(16:0/0:0) + cis-Vaccenoyl-CoA => Coenzyme A + PA(16:0/18:1(11Z)); catalysed by 1-acylglycerol-3-phosphate O-acyltransferase 1
4. Transport: PA(16:0/18:1(11Z)) [Mitochondrial Outer Membrane] => PA(16:0/18:1(11Z)) [Mitochondrial Inner Membrane]
5. Cytidine triphosphate + PA(16:0/18:1(11Z)) => CDP-DG(16:0/18:1(11Z)) + Pyrophosphate; catalysed by Phosphatidate cytidylyltransferase (Cds2); EC 2.7.7.41
6. CDP-DG(16:0/18:1(11Z)) + Glycerol 3-phosphate => Cytidine monophosphate + PGP(16:0/18:1(11Z)); catalysed by CDP-diacylglycerol--glycerol-3-phosphate 3-phosphatidyltransferase (Pgs1); EC 2.7.8.5
7. Water + PGP(16:0/18:1(11Z)) => PG(16:0/18:1(11Z)) + Phosphate; catalysed by Phosphatidylglycerophosphatase and protein-tyrosine phosphatase 1 (Ptpmt1)
8. PG(16:0/18:1(11Z)) + CDP-DG(18:0/18:1(11Z)) => Cytidine monophosphate + CL(16:0/18:1(11Z)/18:0/18:1(11Z)); catalysed by Cardiolipin synthase (CMP-forming) (Crls1)

Linked pathways:
Glycolysis via Dihydroxyacetone phosphate

Proteins:
Phosphatidate cytidylyltransferase (Cds2, G3V8W2); Phosphatidylglycerophosphatase and protein-tyrosine phosphatase 1 (Ptpmt1, G3V7B6); CDP-diacylglycerol--glycerol-3-phosphate 3-phosphatidyltransferase (Pgs1, D4A5W8); Cardiolipin synthase (CMP-forming) (Crls1, Q5U2V5); Glycerol-3-phosphate dehydrogenase [NAD(+)] (Gpd1l, D3ZAP9); Glycerol-3-phosphate acyltransferase 2, mitochondrial (Gpat2, D3ZI76); 1-acylglycerol-3-phosphate O-acyltransferase 1

Metabolites:
CDP-DG(16:0/18:1(11Z)); CDP-DG(18:0/18:1(11Z)); CL(16:0/18:1(11Z)/18:0/18:1(11Z)); Coenzyme A; Cytidine monophosphate; Cytidine triphosphate; Dihydroxyacetone phosphate; Glycerol 3-phosphate; Hydrogen Ion; LPA(16:0/0:0); NAD; NADH; PA(16:0/18:1(11Z)); PG(16:0/18:1(11Z)); PGP(16:0/18:1(11Z)); Palmityl-CoA; Phosphate; Pyrophosphate; Water; cis-Vaccenoyl-CoA

References:
PMID 15057822, PMID 22673903, PMID 15489334, PMID 15632090